Purine catabolism in Coprococcus sp HPP0048
Subsystem of AGORA2 Coprococcus sp HPP0048, a genome-scale metabolic model of Coprococcus sp HPP0048, version 2.01. It holds 10 reactions and 11 genes.

reaction | equation | compartment | EC | gene rule | PMID
5AIZCDC: 5aizc decarboxylase | 5-amino-1-(5-phospho-D-ribosyl)imidazole-4-carboxylate + H+ → 5-amino-1-(5-phospho-D-ribosyl)imidazole + CO2 | cytosol | 4.1.1.21 | (unknown gene and HMPREF1216_RS12100) or HMPREF1216_RS12100 | -
ADA: Adenosine Deaminase | Adenosine + H2O + H+ → Inosine + Ammonium | cytosol | 3.5.4.4 | HMPREF1216_RS08105 or HMPREF1216_RS11270 | -
PUNP5: Purine-Nucleoside Phosphorylase (Inosine) | Inosine + phosphate ⇌ Hypoxanthine + alpha-D-Ribose 1-phosphate | cytosol | 2.4.2.1, 2.4.2.15 | HMPREF1216_RS07535 | -
PUNP6: Purine-Nucleoside Phosphorylase (Deoxyinosine) | Deoxyinosine + phosphate ⇌ 2-Deoxy-D-ribose 1-phosphate + Hypoxanthine | cytosol | 2.4.2.1, 2.4.2.4 | HMPREF1216_RS07535 | -
PUNP2: Purine-Nucleoside Phosphorylase (Deoxyadenosine) | 2-deoxyadenosine + phosphate ⇌ 2-Deoxy-D-ribose 1-phosphate + Adenine | cytosol | 2.4.2.1 | HMPREF1216_RS07535 | -
PUNP4: Purine-Nucleoside Phosphorylase (Deoxyguanosine) | Deoxyguanosine + phosphate ⇌ 2-Deoxy-D-ribose 1-phosphate + Guanine | cytosol | 2.4.2.1, 2.4.2.4 | HMPREF1216_RS07535 | -
GUAD: Guanine Deaminase | Guanine + H2O + H+ → Ammonium + Xanthine | cytosol | 3.5.4.3 | HMPREF1216_RS01150 or HMPREF1216_RS06905 | -
XPPT: xanthine phosphoribosyltransferase | 5-Phospho-alpha-D-ribose 1-diphosphate + Xanthine → Diphosphate + Xanthosine 5-phosphate | cytosol | 2.4.2.22, 2.4.2.8 | HMPREF1216_RS10055 or HMPREF1216_RS02670 | -
PUNP3: Purine-Nucleoside Phosphorylase (Guanosine) | Guanosine + phosphate ⇌ Guanine + alpha-D-Ribose 1-phosphate | cytosol | 2.4.2.1, 2.4.2.15 | HMPREF1216_RS07535 | -
ADNUC: adenosine hydrolase | Adenosine + H2O → Adenine + D-ribose | cytosol | 3.2.2.8 | HMPREF1216_RS05585 or HMPREF1216_RS12485 or HMPREF1216_RS02960 | -

Genes: HMPREF1216_RS12100, HMPREF1216_RS08105, HMPREF1216_RS11270, HMPREF1216_RS05585, HMPREF1216_RS12485, HMPREF1216_RS02960, HMPREF1216_RS01150, HMPREF1216_RS06905, HMPREF1216_RS07535, HMPREF1216_RS10055, HMPREF1216_RS02670